Pathway: Nicotinate and nicotinamide metabolism - Lactobacillus johnsonii N6.2
KEGG pathway ljn00760
Organism: Lactobacillus johnsonii N6.2 (Prokaryotes > Bacteria > Bacilli > Lactobacillus)
Projected from a reference pathway through KEGG orthologs, so not all of it need apply to this organism.
Class: Metabolism > Metabolism of cofactors and vitamins

## Reactions
  Nicotinate D-ribonucleotide <=> Deamino-NAD+. ATP + Nicotinate D-ribonucleotide <=> Diphosphate + Deamino-NAD+ (R03005, EC 2.7.7.18). Catalysed by nicotinate-nucleotide adenylyltransferase: nadD (T285_06945).
  Deamino-NAD+ => NAD+. ATP + Deamino-NAD+ + Ammonia <=> AMP + Diphosphate + NAD+ (R00189, EC 6.3.1.5). Catalysed by NAD+ synthase: nadE (T285_07375).
  Succinate semialdehyde => Succinate. Succinate semialdehyde + NAD+ + H2O <=> Succinate + NADH + H+ (R00713, EC 1.2.1.16). Catalysed by succinate-semialdehyde dehydrogenase / glutarate-semialdehyde dehydrogenase: T285_07850.
  Succinate semialdehyde => Succinate. Succinate semialdehyde + NADP+ + H2O <=> Succinate + NADPH + H+ (R00714, EC 1.2.1.16, 1.2.1.79). Catalysed by succinate-semialdehyde dehydrogenase / glutarate-semialdehyde dehydrogenase: T285_07850.
  Nicotinate D-ribonucleotide <=> Nicotinate. Nicotinate D-ribonucleotide + Diphosphate + ADP + Orthophosphate <=> Nicotinate + 5-Phospho-alpha-D-ribose 1-diphosphate + ATP + H2O + H+ (R01724, EC 6.3.4.21). Catalysed by nicotinate phosphoribosyltransferase: T285_07380.
  Nicotinamide D-ribonucleotide <=> NAD+. ATP + Nicotinamide D-ribonucleotide <=> Diphosphate + NAD+ (R00137, EC 2.7.7.18). Catalysed by nicotinate-nucleotide adenylyltransferase: nadD.
  NAD+ => NADP+. ATP + NAD+ <=> ADP + NADP+ (R00104, EC 2.7.1.23). Catalysed by NAD+ kinase: T285_06680.
  NAD+ => Nicotinamide. NAD+ + Histone N6-acetyl-L-lysine + H2O <=> Nicotinamide + Histone-L-lysine + O-Acetyl-ADP-ribose + H+ (R10633, EC 2.3.1.286). Catalysed by NAD-dependent protein deacetylase/lipoamidase: T285_00530.
  NAD+ => Nicotinamide. NAD+ + Protein N6-acetyl-L-lysine + H2O <=> Nicotinamide + Protein lysine + O-Acetyl-ADP-ribose + H+ (R10634, EC 2.3.1.286). Catalysed by NAD-dependent protein deacetylase/lipoamidase: T285_00530.
